Putative inactive group IIC secretory phospholipase A2 (gene PLA2G2C, UniProt Q5R387, HMDBP07288, locus 1p36.12); also called Phosphatidylcholine 2-acylhydrolase-like protein GIIC (part 10 of 10)

Organism: Homo sapiens

Associated metabolites:
PC(PGF1alpha/20:4(5Z,8Z,11Z,14Z)); PC(PGF1alpha/20:4(8Z,11Z,14Z,17Z)); PC(PGF1alpha/20:5(5Z,8Z,11Z,14Z,17Z)); PC(PGF1alpha/22:0); PC(PGF1alpha/22:1(13Z)); PC(PGF1alpha/22:2(13Z,16Z)); PC(PGF1alpha/22:3(10Z,13Z,16Z)); PC(PGF1alpha/22:4(7Z,10Z,13Z,16Z)); PC(PGF1alpha/22:5(4Z,7Z,10Z,13Z,16Z)); PC(PGF1alpha/22:5(7Z,10Z,13Z,16Z,19Z)); PC(PGF1alpha/22:6(4Z,7Z,10Z,13Z,16Z,19Z)); PC(PGF1alpha/24:0); PC(PGF1alpha/24:1(15Z)); PC(PGF1alpha/2:0); PC(PGF1alpha/DiMe(11,3)); PC(PGF1alpha/DiMe(11,5)); PC(PGF1alpha/DiMe(13,5)); PC(PGF1alpha/DiMe(9,3)); PC(PGF1alpha/DiMe(9,5)); PC(PGF1alpha/P-16:0); PC(PGF1alpha/P-18:0); PC(PGF1alpha/P-18:1(11Z)); PC(PGF1alpha/P-18:1(9Z)); PC(PGF2alpha/14:0); PC(PGF2alpha/14:1(9Z)); PC(PGF2alpha/15:0); PC(PGF2alpha/16:0); PC(PGF2alpha/16:1(9Z)); PC(PGF2alpha/17:0); PC(PGF2alpha/18:0); PC(PGF2alpha/18:1(11Z)); PC(PGF2alpha/18:1(9Z)); PC(PGF2alpha/18:2(9Z,12Z)); PC(PGF2alpha/18:3(6Z,9Z,12Z)); PC(PGF2alpha/18:3(9Z,12Z,15Z)); PC(PGF2alpha/18:4(6Z,9Z,12Z,15Z)); PC(PGF2alpha/20:0); PC(PGF2alpha/20:1(11Z)); PC(PGF2alpha/20:2(11Z,14Z)); PC(PGF2alpha/20:3(5Z,8Z,11Z)); PC(PGF2alpha/20:3(8Z,11Z,14Z)); PC(PGF2alpha/20:4(5Z,8Z,11Z,14Z)); PC(PGF2alpha/20:4(8Z,11Z,14Z,17Z)); PC(PGF2alpha/20:5(5Z,8Z,11Z,14Z,17Z)); PC(PGF2alpha/22:0); PC(PGF2alpha/22:1(13Z)); PC(PGF2alpha/22:2(13Z,16Z)); PC(PGF2alpha/22:3(10Z,13Z,16Z)); PC(PGF2alpha/22:4(7Z,10Z,13Z,16Z)); PC(PGF2alpha/22:5(4Z,7Z,10Z,13Z,16Z)); PC(PGF2alpha/22:5(7Z,10Z,13Z,16Z,19Z)); PC(PGF2alpha/22:6(4Z,7Z,10Z,13Z,16Z,19Z)); PC(PGF2alpha/24:0); PC(PGF2alpha/24:1(15Z)); PC(PGF2alpha/2:0); PC(PGF2alpha/DiMe(11,3)); PC(PGF2alpha/DiMe(11,5)); PC(PGF2alpha/DiMe(13,5)); PC(PGF2alpha/DiMe(9,3)); PC(PGF2alpha/DiMe(9,5)); PC(PGF2alpha/P-16:0); PC(PGF2alpha/P-18:0); PC(PGF2alpha/P-18:1(11Z)); PC(PGF2alpha/P-18:1(9Z)); PC(PGJ2/14:0); PC(PGJ2/14:1(9Z)); PC(PGJ2/15:0); PC(PGJ2/16:0); PC(PGJ2/16:1(9Z)); PC(PGJ2/17:0); PC(PGJ2/18:0); PC(PGJ2/18:1(11Z)); PC(PGJ2/18:1(9Z)); PC(PGJ2/18:2(9Z,12Z)); PC(PGJ2/18:3(6Z,9Z,12Z)); PC(PGJ2/18:3(9Z,12Z,15Z)); PC(PGJ2/18:4(6Z,9Z,12Z,15Z)); PC(PGJ2/20:0); PC(PGJ2/20:1(11Z)); PC(PGJ2/20:2(11Z,14Z)); PC(PGJ2/20:3(5Z,8Z,11Z)); PC(PGJ2/20:3(8Z,11Z,14Z)); PC(PGJ2/20:4(5Z,8Z,11Z,14Z)); PC(PGJ2/20:4(8Z,11Z,14Z,17Z)); PC(PGJ2/20:5(5Z,8Z,11Z,14Z,17Z)); PC(PGJ2/22:0); PC(PGJ2/22:1(13Z)); PC(PGJ2/22:2(13Z,16Z)); PC(PGJ2/22:3(10Z,13Z,16Z)); PC(PGJ2/22:4(7Z,10Z,13Z,16Z)); PC(PGJ2/22:5(4Z,7Z,10Z,13Z,16Z)); PC(PGJ2/22:5(7Z,10Z,13Z,16Z,19Z)); PC(PGJ2/22:6(4Z,7Z,10Z,13Z,16Z,19Z)); PC(PGJ2/24:0); PC(PGJ2/24:1(15Z)); PC(PGJ2/2:0); PC(PGJ2/DiMe(11,3)); PC(PGJ2/DiMe(11,5)); PC(PGJ2/DiMe(13,5)); PC(PGJ2/DiMe(9,3)); PC(PGJ2/DiMe(9,5)); PC(PGJ2/P-16:0); PC(PGJ2/P-18:0); PC(PGJ2/P-18:1(11Z)); PC(PGJ2/P-18:1(9Z)); PC(TXB2/14:0); PC(TXB2/14:1(9Z)); PC(TXB2/15:0); PC(TXB2/16:0); PC(TXB2/16:1(9Z)); PC(TXB2/17:0); PC(TXB2/18:0); PC(TXB2/18:1(11Z)); PC(TXB2/18:1(9Z)); PC(TXB2/18:2(9Z,12Z)); PC(TXB2/18:3(6Z,9Z,12Z)); PC(TXB2/18:3(9Z,12Z,15Z)); PC(TXB2/18:4(6Z,9Z,12Z,15Z)); PC(TXB2/20:0); PC(TXB2/20:1(11Z)); PC(TXB2/20:2(11Z,14Z)); PC(TXB2/20:3(5Z,8Z,11Z)); PC(TXB2/20:3(8Z,11Z,14Z)); PC(TXB2/20:4(5Z,8Z,11Z,14Z)); PC(TXB2/20:4(8Z,11Z,14Z,17Z)); PC(TXB2/20:5(5Z,8Z,11Z,14Z,17Z)); PC(TXB2/22:0); PC(TXB2/22:1(13Z)); PC(TXB2/22:2(13Z,16Z)); PC(TXB2/22:3(10Z,13Z,16Z)); PC(TXB2/22:4(7Z,10Z,13Z,16Z)); PC(TXB2/22:5(4Z,7Z,10Z,13Z,16Z)); PC(TXB2/22:5(7Z,10Z,13Z,16Z,19Z)); PC(TXB2/22:6(4Z,7Z,10Z,13Z,16Z,19Z)); PC(TXB2/24:0); PC(TXB2/24:1(15Z)); PC(TXB2/2:0); PC(TXB2/DiMe(11,3)); PC(TXB2/DiMe(11,5)); PC(TXB2/DiMe(13,5)); PC(TXB2/DiMe(9,3)); PC(TXB2/DiMe(9,5)); PC(TXB2/P-16:0); PC(TXB2/P-18:0); PC(TXB2/P-18:1(11Z)); PC(TXB2/P-18:1(9Z))

Gene Ontology:
Function: phospholipase a2 activity; carboxylesterase activity; calcium ion binding; metal ion binding; hydrolase activity, acting on ester bonds; binding; catalytic activity; hydrolase activity; ion binding; cation binding
Process: metabolic process; primary metabolic process; lipid metabolic process; lipid catabolic process; organophosphate metabolic process; phospholipid metabolic process

References:
PMID 16710414, PMID 2708461